# Cardiolipin Biosynthesis CL(16:0/16:1(9Z)/20:0/20:4(8Z,11Z,14Z,17Z)) (SMP0098375, PW099398)

Organism: Drosophila melanogaster
Category: Metabolic

## Steps
1. NADH + Dihydroxyacetone phosphate + Hydrogen Ion => NAD + Glycerol 3-phosphate; enzyme: Glycerol-3-phosphate dehydrogenase [NAD(+)], cytoplasmic (Gpdh)
2. Palmityl-CoA + Glycerol 3-phosphate => Coenzyme A + LPA(16:0/0:0); enzyme: BcDNA.GH07066 (mino)
3. LPA(16:0/0:0) + Palmitoleyl-CoA => Coenzyme A + PA(16:0/16:1(9Z)); enzyme: 1-acyl-sn-glycerol-3-phosphate acyltransferase (Agpat1)
4. Transport: PA(16:0/16:1(9Z)) [Mitochondrial Outer Membrane] => PA(16:0/16:1(9Z)) [Mitochondrial Inner Membrane]
5. Cytidine triphosphate + PA(16:0/16:1(9Z)) => CDP-DG(16:0/16:1(9Z)) + Pyrophosphate; enzyme: Phosphatidate cytidylyltransferase (CdsA-RA); EC 2.7.7.41
6. CDP-DG(16:0/16:1(9Z)) + Glycerol 3-phosphate => PGP(16:0/16:1(9Z)) + Cytidine monophosphate; enzyme: CDP-diacylglycerol--glycerol-3-phosphate 3-phosphatidyltransferase (PL D); EC 2.7.8.5
7. PGP(16:0/16:1(9Z)) + Water => PG(16:0/16:1(9Z)) + Phosphate; enzyme: Phosphatidylglycerophosphatase and protein-tyrosine phosphatase 1 (PTPMT1)
8. PG(16:0/16:1(9Z)) + CDP-DG(20:0/20:4(8Z,11Z,14Z,17Z)) => Cytidine monophosphate + CL(16:0/16:1(9Z)/20:0/20:4(8Z,11Z,14Z,17Z)); enzyme: Probable cardiolipin synthase (CMP-forming) (CLS)

## Linked pathways
Glycolysis via Dihydroxyacetone phosphate

## Proteins
Phosphatidate cytidylyltransferase (CdsA-RA, B6IDT4); BcDNA.GH07066 (mino, Q9Y137); 1-acyl-sn-glycerol-3-phosphate acyltransferase (Agpat1, Q9VYJ4); Glycerol-3-phosphate dehydrogenase [NAD(+)], cytoplasmic (Gpdh, Q9VML0); CDP-diacylglycerol--glycerol-3-phosphate 3-phosphatidyltransferase (PL D, Q9VE36); Phosphatidylglycerophosphatase and protein-tyrosine phosphatase 1 (PTPMT1, Q9VCI6); Probable cardiolipin synthase (CMP-forming) (CLS, Q9VBN4)

## Metabolites
CDP-DG(16:0/16:1(9Z)); CDP-DG(20:0/20:4(8Z,11Z,14Z,17Z)); CL(16:0/16:1(9Z)/20:0/20:4(8Z,11Z,14Z,17Z)); Coenzyme A; Cytidine monophosphate; Cytidine triphosphate; Dihydroxyacetone phosphate; Glycerol 3-phosphate; Hydrogen Ion; LPA(16:0/0:0); NAD; NADH; PA(16:0/16:1(9Z)); PG(16:0/16:1(9Z)); PGP(16:0/16:1(9Z)); Palmitoleyl-CoA; Palmityl-CoA; Phosphate; Pyrophosphate; Water

## Summary
Cardiolipin (CL) is an important component of the inner mitochondrial membrane where it constitutes about 20% of the total lipid composition. It is essential for the optimal function of numerous enzymes that are involved in mitochondrial energy metabolism (Wikipedia). Cardiolipin biosynthesis occurs mainly in the mitochondria, but there also exists an alternative synthesis route for CDP-diacylglycerol that takes place in the endoplasmic reticulum. This second route may supplement this pathway. All membrane-localized enzymes are coloured dark green in the image. First, dihydroxyacetone phosphate (or glycerone phosphate) from glycolysis is used by the cytosolic enzyme glycerol-3-phosphate dehydrogenase [NAD(+)] to synthesize sn-glycerol 3-phosphate. Second, the mitochondrial outer membrane enzyme glycerol-3-phosphate acyltransferase esterifies an acyl-group to the sn-1 position of sn-glycerol 3-phosphate to form 1-acyl-sn-glycerol 3-phosphate (lysophosphatidic acid or LPA). Third, the enzyme 1-acyl-sn-glycerol-3-phosphate acyltransferase converts LPA into phosphatidic acid (PA or 1,2-diacyl-sn-glycerol 3-phosphate) by esterifying an acyl-group to the sn-2 position of the glycerol backbone. PA is then transferred to the inner mitochondrial membrane to continue cardiolipin synthesis. Fourth, magnesium-dependent phosphatidate cytidylyltransferase catalyzes the conversion of PA into CDP-diacylglycerol. Fifth, CDP-diacylglycerol--glycerol-3-phosphate 3-phosphatidyltransferase synthesizes phosphatidylglycerophosphate (PGP). Sixth, phosphatidylglycerophosphatase and protein-tyrosine phosphatase dephosphorylates PGP to form phosphatidylglycerol (PG). Last, cardiolipin synthase catalyzes the synthesis of cardiolipin by transferring a phosphatidyl group from a second CDP-diacylglycerol to PG. It requires a divalent metal cation cofactor.